One subsystem of MegaModel for ASV00196;seqs=148906;samples=129 from 1 members (ModelSEED/MicrobiomeNotebooks), a genome-scale metabolic model of Holdemanella biformis DSM 3989: 4 reactions and 3 genes.
The model file names no subsystems; reactions are grouped by the subsystem or pathway that their identifiers have in BiGG, VMH, KEGG or MetaCyc, so a group may be only a fragment of its pathway.

- Citrate <-> cis-Aconitate + H2O in the cytosol. aconitase (half-reaction A, Citrate hydro-lyase) (EC 4.2.1.3), encoded by 518637.5.peg.45. MetaNetX MNXR443.
- cis-Aconitate + H2O <-> Isocitrate in the cytosol. aconitase (half-reaction B, Isocitrate hydro-lyase) (EC 4.2.1.3), encoded by 518637.5.peg.45. MetaNetX MNXR30609.
- Fumarate + H2O <-> L-malate in the cytosol. Fumarase (EC 4.2.1.2), encoded by 518637.5.170_36.peg. Rhea 12463; KEGG R01082; MetaNetX MNXR99705.
- Citrate + CoA + H+ <-> Acetyl-CoA + H2O + Oxaloacetate in the cytosol. Oxaloacetate synthase, reversible (EC 2.3.3.1, 2.3.3.3, 4.1.3.7), encoded by 518637.5.44.peg. MetaNetX MNXR1298.

Genes: 518637.5.peg.45, 518637.5.170_36.peg, 518637.5.44.peg

Subsystem: Citric Acid Cycle